ecModel (SysBioChalmers/EnzymeConstrained_humanModels): Transport (part 36 of 100)
Organism: Homo sapiens
21240 reactions and 2308 genes.
The model file names no subsystems; reactions are grouped by the subsystem or pathway that their identifiers have in BiGG, VMH, KEGG or MetaCyc, so a group may be only a fragment of its pathway.

- 12.8601 prot_Q15067 [extracellular] + pmet_HMR_1175 [mitochondria] => 8(R)-hydroxy-hexadeca-(2E,4E,6E,10Z)-tetraenoate [mitochondria] + H2O2 [mitochondria]. (No2), encoded by ACOX1.
- 2.92398e-05 prot_Q16698 [extracellular] + pmet_HMR_1176 [mitochondria] => 8(R)-hydroxy-hexadeca-(2E,6E,10Z)-trienoate [mitochondria] + NADP+ [mitochondria]. (No1), encoded by DECR1.
- 2.92398e-05 prot_Q9NUI1 [extracellular] + pmet_HMR_1176 [mitochondria] => 8(R)-hydroxy-hexadeca-(2E,6E,10Z)-trienoate [mitochondria] + NADP+ [mitochondria]. (No2), encoded by DECR2.
- 2.38368e-06 prot_P40939 [extracellular] + pmet_HMR_1177 [mitochondria] => 3(S),8(R)-dihydroxy-(6E,10Z)-hexadecadienoate [mitochondria]. (No1), encoded by HADHA.
- 4.90167e-08 prot_P30084 [extracellular] + pmet_HMR_1177 [mitochondria] => 3(S),8(R)-dihydroxy-(6E,10Z)-hexadecadienoate [mitochondria]. (No2), encoded by ECHS1.
- 1.52877e-07 prot_Q99714 [extracellular] + pmet_HMR_1178 [mitochondria] => 3-oxo-8(R)-hydroxy-hexadeca-(6E,10Z)-dienoate [mitochondria] + H+ [mitochondria] + NADH [mitochondria]. (No1), encoded by HSD17B10.
- 2.38368e-06 prot_P40939 [extracellular] + pmet_HMR_1178 [mitochondria] => 3-oxo-8(R)-hydroxy-hexadeca-(6E,10Z)-dienoate [mitochondria] + H+ [mitochondria] + NADH [mitochondria]. (No2), encoded by HADHA.
- 1.52877e-07 prot_Q16836 [extracellular] + pmet_HMR_1178 [mitochondria] => 3-oxo-8(R)-hydroxy-hexadeca-(6E,10Z)-dienoate [mitochondria] + H+ [mitochondria] + NADH [mitochondria]. (No3), encoded by HADH.
- 2.38368e-06 prot_P40939 [extracellular] + pmet_HMR_1179 [mitochondria] => 6(R)-hydroxy-tetradeca-(4E,8Z)-dienoate [mitochondria] + acetyl-CoA [mitochondria]. (No1), encoded by HADHA.
- 1.87688e-05 prot_P55084 [extracellular] + pmet_HMR_1179 [mitochondria] => 6(R)-hydroxy-tetradeca-(4E,8Z)-dienoate [mitochondria] + acetyl-CoA [mitochondria]. (No2), encoded by HADHB.
- 1.87688e-05 prot_P42765 [extracellular] + pmet_HMR_1179 [mitochondria] => 6(R)-hydroxy-tetradeca-(4E,8Z)-dienoate [mitochondria] + acetyl-CoA [mitochondria]. (No3), encoded by ACAA2.
- 12.8601 prot_O15254 [extracellular] + pmet_HMR_1180 [mitochondria] => 6(R)-hydroxy-tetradeca-(2E,4E,8Z)-trienoate [mitochondria] + H2O2 [mitochondria]. (No1), encoded by ACOX3.
- 12.8601 prot_Q15067 [extracellular] + pmet_HMR_1180 [mitochondria] => 6(R)-hydroxy-tetradeca-(2E,4E,8Z)-trienoate [mitochondria] + H2O2 [mitochondria]. (No2), encoded by ACOX1.
- 2.92398e-05 prot_Q16698 [extracellular] + pmet_HMR_1181 [mitochondria] => 6(R)-hydroxy-tetradeca-(2E,8Z)-dienoate [mitochondria] + NADP+ [mitochondria]. (No1), encoded by DECR1.
- 2.92398e-05 prot_Q9NUI1 [extracellular] + pmet_HMR_1181 [mitochondria] => 6(R)-hydroxy-tetradeca-(2E,8Z)-dienoate [mitochondria] + NADP+ [mitochondria]. (No2), encoded by DECR2.
- 2.38368e-06 prot_P40939 [extracellular] + pmet_HMR_1182 [mitochondria] => 3(S),6(R)-dihydroxy-tetradec-(8Z)-enoate [mitochondria]. (No1), encoded by HADHA.
- 4.90167e-08 prot_P30084 [extracellular] + pmet_HMR_1182 [mitochondria] => 3(S),6(R)-dihydroxy-tetradec-(8Z)-enoate [mitochondria]. (No2), encoded by ECHS1.
- 1.52877e-07 prot_Q99714 [extracellular] + pmet_HMR_1183 [mitochondria] => 3-oxo-6(R)-hydroxy-tetradec-8-cis-enoate [mitochondria] + H+ [mitochondria] + NADH [mitochondria]. (No1), encoded by HSD17B10.
- 2.38368e-06 prot_P40939 [extracellular] + pmet_HMR_1183 [mitochondria] => 3-oxo-6(R)-hydroxy-tetradec-8-cis-enoate [mitochondria] + H+ [mitochondria] + NADH [mitochondria]. (No2), encoded by HADHA.
- 1.52877e-07 prot_Q16836 [extracellular] + pmet_HMR_1183 [mitochondria] => 3-oxo-6(R)-hydroxy-tetradec-8-cis-enoate [mitochondria] + H+ [mitochondria] + NADH [mitochondria]. (No3), encoded by HADH.
- 2.38368e-06 prot_P40939 [extracellular] + pmet_HMR_1184 [mitochondria] => 4(R)-hydroxy-dodec-(6Z)-enoate [mitochondria] + acetyl-CoA [mitochondria]. (No1), encoded by HADHA.
- 1.87688e-05 prot_P55084 [extracellular] + pmet_HMR_1184 [mitochondria] => 4(R)-hydroxy-dodec-(6Z)-enoate [mitochondria] + acetyl-CoA [mitochondria]. (No2), encoded by HADHB.
- 1.87688e-05 prot_P42765 [extracellular] + pmet_HMR_1184 [mitochondria] => 4(R)-hydroxy-dodec-(6Z)-enoate [mitochondria] + acetyl-CoA [mitochondria]. (No3), encoded by ACAA2.
- 2.38368e-06 prot_P40939 [extracellular] + pmet_HMR_1216 [mitochondria] => 8(S)-hydroxy-hexadeca-(4E,6E,10Z)-trienoate [mitochondria] + acetyl-CoA [mitochondria]. (No1), encoded by HADHA.
- 1.87688e-05 prot_P55084 [extracellular] + pmet_HMR_1216 [mitochondria] => 8(S)-hydroxy-hexadeca-(4E,6E,10Z)-trienoate [mitochondria] + acetyl-CoA [mitochondria]. (No2), encoded by HADHB.
- 1.87688e-05 prot_P42765 [extracellular] + pmet_HMR_1216 [mitochondria] => 8(S)-hydroxy-hexadeca-(4E,6E,10Z)-trienoate [mitochondria] + acetyl-CoA [mitochondria]. (No3), encoded by ACAA2.
- 12.8601 prot_O15254 [extracellular] + pmet_HMR_1217 [mitochondria] => 8(S)-hydroxy-hexadeca-(2E,4E,6E,10Z)-tetraenoate [mitochondria] + H2O2 [mitochondria]. (No1), encoded by ACOX3.
- 12.8601 prot_Q15067 [extracellular] + pmet_HMR_1217 [mitochondria] => 8(S)-hydroxy-hexadeca-(2E,4E,6E,10Z)-tetraenoate [mitochondria] + H2O2 [mitochondria]. (No2), encoded by ACOX1.
- 2.92398e-05 prot_Q16698 [extracellular] + pmet_HMR_1218 [mitochondria] => 8(S)-hydroxy-hexadeca-(2E,6E,10Z)-trienoate [mitochondria] + NADP+ [mitochondria]. (No1), encoded by DECR1.
- 2.92398e-05 prot_Q9NUI1 [extracellular] + pmet_HMR_1218 [mitochondria] => 8(S)-hydroxy-hexadeca-(2E,6E,10Z)-trienoate [mitochondria] + NADP+ [mitochondria]. (No2), encoded by DECR2.
- 2.38368e-06 prot_P40939 [extracellular] + pmet_HMR_1219 [mitochondria] => 8(S)-hydroxy-hexadeca-(2E,6E,10Z)-trienoate [mitochondria] + H2O [mitochondria]. (No1), encoded by HADHA.
- 4.90167e-08 prot_P30084 [extracellular] + pmet_HMR_1219 [mitochondria] => 8(S)-hydroxy-hexadeca-(2E,6E,10Z)-trienoate [mitochondria] + H2O [mitochondria]. (No2), encoded by ECHS1.
- 1.52877e-07 prot_Q99714 [extracellular] + pmet_HMR_1220 [mitochondria] => 3-oxo-8(S)-hydroxy-hexadeca-(6E,10Z)-dienoate [mitochondria] + H+ [mitochondria] + NADH [mitochondria]. (No1), encoded by HSD17B10.
- 2.38368e-06 prot_P40939 [extracellular] + pmet_HMR_1220 [mitochondria] => 3-oxo-8(S)-hydroxy-hexadeca-(6E,10Z)-dienoate [mitochondria] + H+ [mitochondria] + NADH [mitochondria]. (No2), encoded by HADHA.
- 1.52877e-07 prot_Q16836 [extracellular] + pmet_HMR_1220 [mitochondria] => 3-oxo-8(S)-hydroxy-hexadeca-(6E,10Z)-dienoate [mitochondria] + H+ [mitochondria] + NADH [mitochondria]. (No3), encoded by HADH.
- 2.38368e-06 prot_P40939 [extracellular] + pmet_HMR_1221 [mitochondria] => 6(S)-hydroxy-tetradeca-(4E,8Z)-dienoate [mitochondria] + acetyl-CoA [mitochondria]. (No1), encoded by HADHA.
- 1.87688e-05 prot_P55084 [extracellular] + pmet_HMR_1221 [mitochondria] => 6(S)-hydroxy-tetradeca-(4E,8Z)-dienoate [mitochondria] + acetyl-CoA [mitochondria]. (No2), encoded by HADHB.
- 1.87688e-05 prot_P42765 [extracellular] + pmet_HMR_1221 [mitochondria] => 6(S)-hydroxy-tetradeca-(4E,8Z)-dienoate [mitochondria] + acetyl-CoA [mitochondria]. (No3), encoded by ACAA2.
- 2.92398e-05 prot_Q16698 [extracellular] + pmet_HMR_1222 [mitochondria] => 6(S)-hydroxy-tetradeca-(2E,8Z)-dienoate [mitochondria] + NADP+ [mitochondria]. (No1), encoded by DECR1.
- 2.92398e-05 prot_Q9NUI1 [extracellular] + pmet_HMR_1222 [mitochondria] => 6(S)-hydroxy-tetradeca-(2E,8Z)-dienoate [mitochondria] + NADP+ [mitochondria]. (No2), encoded by DECR2.
- 12.8601 prot_O15254 [extracellular] + pmet_HMR_1223 [mitochondria] => 6(S)-hydroxy-tetradeca-(2E,4E,8Z)-trienoate [mitochondria] + H2O2 [mitochondria]. (No1), encoded by ACOX3.
- 12.8601 prot_Q15067 [extracellular] + pmet_HMR_1223 [mitochondria] => 6(S)-hydroxy-tetradeca-(2E,4E,8Z)-trienoate [mitochondria] + H2O2 [mitochondria]. (No2), encoded by ACOX1.
- 2.38368e-06 prot_P40939 [extracellular] + pmet_HMR_1224 [mitochondria] => 3(S),6(S)-dihydroxy-tetradec-(8Z)-enoate [mitochondria]. (No1), encoded by HADHA.
- 4.90167e-08 prot_P30084 [extracellular] + pmet_HMR_1224 [mitochondria] => 3(S),6(S)-dihydroxy-tetradec-(8Z)-enoate [mitochondria]. (No2), encoded by ECHS1.
- 1.52877e-07 prot_Q99714 [extracellular] + pmet_HMR_1225 [mitochondria] => 3-oxo-6(S)-hydroxy-tetradec-(8Z)-enoate [mitochondria] + H+ [mitochondria] + NADH [mitochondria]. (No1), encoded by HSD17B10.
- 2.38368e-06 prot_P40939 [extracellular] + pmet_HMR_1225 [mitochondria] => 3-oxo-6(S)-hydroxy-tetradec-(8Z)-enoate [mitochondria] + H+ [mitochondria] + NADH [mitochondria]. (No2), encoded by HADHA.
- 1.52877e-07 prot_Q16836 [extracellular] + pmet_HMR_1225 [mitochondria] => 3-oxo-6(S)-hydroxy-tetradec-(8Z)-enoate [mitochondria] + H+ [mitochondria] + NADH [mitochondria]. (No3), encoded by HADH.
- 2.38368e-06 prot_P40939 [extracellular] + pmet_HMR_1226 [mitochondria] => 4(S)-hydroxy-dodec-(6Z)-enoate [mitochondria] + acetyl-CoA [mitochondria]. (No1), encoded by HADHA.
- 1.87688e-05 prot_P55084 [extracellular] + pmet_HMR_1226 [mitochondria] => 4(S)-hydroxy-dodec-(6Z)-enoate [mitochondria] + acetyl-CoA [mitochondria]. (No2), encoded by HADHB.
- 1.87688e-05 prot_P42765 [extracellular] + pmet_HMR_1226 [mitochondria] => 4(S)-hydroxy-dodec-(6Z)-enoate [mitochondria] + acetyl-CoA [mitochondria]. (No3), encoded by ACAA2.
- 0.000123457 prot_P28330 [extracellular] + pmet_HMR_3522 [mitochondria] => 4(R),8-dimethyl-trans-2-nonenoyl-CoA [mitochondria] + FADH2 [mitochondria]. (No1), encoded by ACADL.
- 1.44676e-05 prot_P11310 [extracellular] + pmet_HMR_3522 [mitochondria] => 4(R),8-dimethyl-trans-2-nonenoyl-CoA [mitochondria] + FADH2 [mitochondria]. (No2), encoded by ACADM.
- 2.38368e-06 prot_P40939 [extracellular] + pmet_HMR_3523 [mitochondria] => 3(S)-hydroxy-4(R),8-dimethyl-nonanoyl-CoA [mitochondria]. (No1), encoded by HADHA.
- 4.90167e-08 prot_P30084 [extracellular] + pmet_HMR_3523 [mitochondria] => 3(S)-hydroxy-4(R),8-dimethyl-nonanoyl-CoA [mitochondria]. (No2), encoded by ECHS1.
- 1.52877e-07 prot_Q99714 [extracellular] + pmet_HMR_3524 [mitochondria] => 3-oxo-4(R),8-dimethyl-nonanoyl-CoA [mitochondria] + H+ [mitochondria] + NADH [mitochondria]. (No1), encoded by HSD17B10.
- 2.38368e-06 prot_P40939 [extracellular] + pmet_HMR_3524 [mitochondria] => 3-oxo-4(R),8-dimethyl-nonanoyl-CoA [mitochondria] + H+ [mitochondria] + NADH [mitochondria]. (No2), encoded by HADHA.
- 1.52877e-07 prot_Q16836 [extracellular] + pmet_HMR_3524 [mitochondria] => 3-oxo-4(R),8-dimethyl-nonanoyl-CoA [mitochondria] + H+ [mitochondria] + NADH [mitochondria]. (No3), encoded by HADH.
- 2.38368e-06 prot_P40939 [extracellular] + pmet_HMR_3525 [mitochondria] => 2(R),6-dimethyl-heptanoyl-CoA [mitochondria] + acetyl-CoA [mitochondria]. (No1), encoded by HADHA.
- 1.87688e-05 prot_P55084 [extracellular] + pmet_HMR_3525 [mitochondria] => 2(R),6-dimethyl-heptanoyl-CoA [mitochondria] + acetyl-CoA [mitochondria]. (No2), encoded by HADHB.
- 1.87688e-05 prot_P42765 [extracellular] + pmet_HMR_3525 [mitochondria] => 2(R),6-dimethyl-heptanoyl-CoA [mitochondria] + acetyl-CoA [mitochondria]. (No3), encoded by ACAA2.
- 0.000123457 prot_P28330 [extracellular] + pmet_HMR_3527 [mitochondria] => 2,6-dimethyl-trans-2-heptenoyl-CoA [mitochondria] + FADH2 [mitochondria]. (No1), encoded by ACADL.
- 1.44676e-05 prot_P11310 [extracellular] + pmet_HMR_3527 [mitochondria] => 2,6-dimethyl-trans-2-heptenoyl-CoA [mitochondria] + FADH2 [mitochondria]. (No2), encoded by ACADM.
- 2.38368e-06 prot_P40939 [extracellular] + pmet_HMR_3528 [mitochondria] => 3(S)-hydroxy-2(S),6-dimethyl-heptanoyl-CoA [mitochondria]. (No1), encoded by HADHA.
- 4.90167e-08 prot_P30084 [extracellular] + pmet_HMR_3528 [mitochondria] => 3(S)-hydroxy-2(S),6-dimethyl-heptanoyl-CoA [mitochondria]. (No2), encoded by ECHS1.
- 1.52877e-07 prot_Q99714 [extracellular] + pmet_HMR_3529 [mitochondria] => 3-oxo-(2S)-methylisocapryloyl-CoA [mitochondria] + H+ [mitochondria] + NADH [mitochondria]. (No1), encoded by HSD17B10.
- 2.38368e-06 prot_P40939 [extracellular] + pmet_HMR_3529 [mitochondria] => 3-oxo-(2S)-methylisocapryloyl-CoA [mitochondria] + H+ [mitochondria] + NADH [mitochondria]. (No2), encoded by HADHA.
- 1.52877e-07 prot_Q16836 [extracellular] + pmet_HMR_3529 [mitochondria] => 3-oxo-(2S)-methylisocapryloyl-CoA [mitochondria] + H+ [mitochondria] + NADH [mitochondria]. (No3), encoded by HADH.
- 2.38368e-06 prot_P40939 [extracellular] + pmet_HMR_3530 [mitochondria] => 4-methyl-pentanoyl-CoA [mitochondria] + propanoyl-CoA [mitochondria]. (No1), encoded by HADHA.
- 1.87688e-05 prot_P55084 [extracellular] + pmet_HMR_3530 [mitochondria] => 4-methyl-pentanoyl-CoA [mitochondria] + propanoyl-CoA [mitochondria]. (No2), encoded by HADHB.
- 1.87688e-05 prot_P42765 [extracellular] + pmet_HMR_3530 [mitochondria] => 4-methyl-pentanoyl-CoA [mitochondria] + propanoyl-CoA [mitochondria]. (No3), encoded by ACAA2.
- 0.000123457 prot_P28330 [extracellular] + pmet_HMR_3531 [mitochondria] => 4-methyl-trans-2-pentenoyl-CoA [mitochondria] + FADH2 [mitochondria]. (No1), encoded by ACADL.
- 1.44676e-05 prot_P11310 [extracellular] + pmet_HMR_3531 [mitochondria] => 4-methyl-trans-2-pentenoyl-CoA [mitochondria] + FADH2 [mitochondria]. (No2), encoded by ACADM.
- 2.38368e-06 prot_P40939 [extracellular] + pmet_HMR_3532 [mitochondria] => 3(S)-hydroxy-4-methyl-pentanoyl-CoA [mitochondria]. (No1), encoded by HADHA.
- 4.90167e-08 prot_P30084 [extracellular] + pmet_HMR_3532 [mitochondria] => 3(S)-hydroxy-4-methyl-pentanoyl-CoA [mitochondria]. (No2), encoded by ECHS1.
- 1.52877e-07 prot_Q99714 [extracellular] + pmet_HMR_3533 [mitochondria] => 3-oxo-4-methyl-pentanoyl-CoA [mitochondria] + H+ [mitochondria] + NADH [mitochondria]. (No1), encoded by HSD17B10.
- 2.38368e-06 prot_P40939 [extracellular] + pmet_HMR_3533 [mitochondria] => 3-oxo-4-methyl-pentanoyl-CoA [mitochondria] + H+ [mitochondria] + NADH [mitochondria]. (No2), encoded by HADHA.
- 1.52877e-07 prot_Q16836 [extracellular] + pmet_HMR_3533 [mitochondria] => 3-oxo-4-methyl-pentanoyl-CoA [mitochondria] + H+ [mitochondria] + NADH [mitochondria]. (No3), encoded by HADH.
- 2.38368e-06 prot_P40939 [extracellular] + pmet_HMR_3534 [mitochondria] => acetyl-CoA [mitochondria] + isobutyryl-CoA [mitochondria]. (No1), encoded by HADHA.
- 1.87688e-05 prot_P55084 [extracellular] + pmet_HMR_3534 [mitochondria] => acetyl-CoA [mitochondria] + isobutyryl-CoA [mitochondria]. (No2), encoded by HADHB.
- 1.87688e-05 prot_P42765 [extracellular] + pmet_HMR_3534 [mitochondria] => acetyl-CoA [mitochondria] + isobutyryl-CoA [mitochondria]. (No3), encoded by ACAA2.
- 0.00666134 prot_Q01581 [extracellular] + pmet_HMR_1573 [mitochondria] => CoA [mitochondria] + HMG-CoA [mitochondria]. (No1), encoded by HMGCS1.
- 0.00666134 prot_P54868 [extracellular] + pmet_HMR_1573 [mitochondria] => CoA [mitochondria] + HMG-CoA [mitochondria]. (No2), encoded by HMGCS2.
- pmet_HMR_6901 [cytosol] + 2.41546e-05 prot_Q5T2R2 [extracellular] => all-trans-decaprenyl-diphosphate [cytosol] + 7 PPi [cytosol]. (No1), encoded by PDSS1.
- pmet_HMR_6901 [cytosol] + 2.41546e-05 prot_Q86YH6 [extracellular] => all-trans-decaprenyl-diphosphate [cytosol] + 7 PPi [cytosol]. (No2), encoded by PDSS2.
- pmet_HMR_7166 [cytosol] + 0.000420875 prot_P49354 [extracellular] => PPi [cytosol] + S-farnesyl-protein [cytosol]. (No1), encoded by FNTA.
- pmet_HMR_7166 [cytosol] + 0.000420875 prot_P49356 [extracellular] => PPi [cytosol] + S-farnesyl-protein [cytosol]. (No2), encoded by FNTB.
- 1.52877e-07 prot_Q99714 [extracellular] + pmet_HMR_1651 [mitochondria] => 3alpha,7alpha,12alpha-trihydroxy-5beta-24-oxocholestanoyl-CoA [mitochondria] + H+ [mitochondria] + NADH [mitochondria]. (No1), encoded by HSD17B10.
- 2.38368e-06 prot_P40939 [extracellular] + pmet_HMR_1651 [mitochondria] => 3alpha,7alpha,12alpha-trihydroxy-5beta-24-oxocholestanoyl-CoA [mitochondria] + H+ [mitochondria] + NADH [mitochondria]. (No2), encoded by HADHA.
- 1.52877e-07 prot_Q16836 [extracellular] + pmet_HMR_1651 [mitochondria] => 3alpha,7alpha,12alpha-trihydroxy-5beta-24-oxocholestanoyl-CoA [mitochondria] + H+ [mitochondria] + NADH [mitochondria]. (No3), encoded by HADH.
- 1.17702e-05 prot_Q9Y2Z9 [extracellular] + pmet_HMR_1927 [mitochondria] => 22beta-hydroxycholesterol [mitochondria] + H2O [mitochondria] + NADP+ [mitochondria]. (No1), encoded by COQ6.
- 1.17702e-05 prot_P05181 [extracellular] + pmet_HMR_1927 [mitochondria] => 22beta-hydroxycholesterol [mitochondria] + H2O [mitochondria] + NADP+ [mitochondria]. (No2), encoded by CYP2E1.
- pmet_HMR_1927 [mitochondria] + 1.17702e-05 prot_Q6ZWL3 [extracellular] => 22beta-hydroxycholesterol [mitochondria] + H2O [mitochondria] + NADP+ [mitochondria]. (No3), encoded by CYP4V2.
- pmet_HMR_1941 [cytosol] + 0.00231481 prot_P14060 [extracellular] => 11-deoxycorticosterone [cytosol] + H+ [cytosol] + NADH [cytosol]. (No1), encoded by HSD3B1.
- pmet_HMR_1941 [cytosol] + 0.00231481 prot_P26439 [extracellular] => 11-deoxycorticosterone [cytosol] + H+ [cytosol] + NADH [cytosol]. (No2), encoded by HSD3B2.
- 0.00231481 prot_P14060 [extracellular] + pmet_HMR_1949 [cytosol] => 11-deoxycortisol [cytosol] + H+ [cytosol] + NADH [cytosol]. (No1), encoded by HSD3B1.
- 0.00231481 prot_P26439 [extracellular] + pmet_HMR_1949 [cytosol] => 11-deoxycortisol [cytosol] + H+ [cytosol] + NADH [cytosol]. (No2), encoded by HSD3B2.
- pmet_HMR_2003 [cytosol] + 1.10668e-06 prot_P52895 [extracellular] => 5alpha-pregnane-3,20-dione [cytosol] + H+ [cytosol] + NADPH [cytosol]. (No1), encoded by AKR1C2.
- 0.000182749 prot_Q04828 [extracellular] + pmet_HMR_2003 [cytosol] => 5alpha-pregnane-3,20-dione [cytosol] + H+ [cytosol] + NADPH [cytosol]. (No2), encoded by AKR1C1.
- pmet_HMR_2003 [cytosol] + 1.10668e-06 prot_P42330 [extracellular] => 5alpha-pregnane-3,20-dione [cytosol] + H+ [cytosol] + NADPH [cytosol]. (No3), encoded by AKR1C3.
- 1.10668e-06 prot_P17516 [extracellular] + pmet_HMR_2003 [cytosol] => 5alpha-pregnane-3,20-dione [cytosol] + H+ [cytosol] + NADPH [cytosol]. (No4), encoded by AKR1C4.
- 1.93992e-07 prot_Q6UWM9 [extracellular] + pmet_HMR_4766 [endoplasmic reticulum] => bilirubin-bisglucuronoside [endoplasmic reticulum] + 2 UDP [endoplasmic reticulum]. (No1), encoded by UGT2A3.
- 1.93992e-07 prot_Q9BY64 [extracellular] + pmet_HMR_4766 [endoplasmic reticulum] => bilirubin-bisglucuronoside [endoplasmic reticulum] + 2 UDP [endoplasmic reticulum]. (No2), encoded by UGT2B28.
- 1.93992e-07 prot_Q6NUS8 [extracellular] + pmet_HMR_4766 [endoplasmic reticulum] => bilirubin-bisglucuronoside [endoplasmic reticulum] + 2 UDP [endoplasmic reticulum]. (No3), encoded by UGT3A1.
- 1.93992e-07 prot_Q3SY77 [extracellular] + pmet_HMR_4766 [endoplasmic reticulum] => bilirubin-bisglucuronoside [endoplasmic reticulum] + 2 UDP [endoplasmic reticulum]. (No4), encoded by UGT3A2.
- 1.93992e-07 prot_P16662 [extracellular] + pmet_HMR_4766 [endoplasmic reticulum] => bilirubin-bisglucuronoside [endoplasmic reticulum] + 2 UDP [endoplasmic reticulum]. (No5), encoded by UGT2B7.
- 1.93992e-07 prot_P54855 [extracellular] + pmet_HMR_4766 [endoplasmic reticulum] => bilirubin-bisglucuronoside [endoplasmic reticulum] + 2 UDP [endoplasmic reticulum]. (No6), encoded by UGT2B15.
- 1.93992e-07 prot_O75795 [extracellular] + pmet_HMR_4766 [endoplasmic reticulum] => bilirubin-bisglucuronoside [endoplasmic reticulum] + 2 UDP [endoplasmic reticulum]. (No7), encoded by UGT2B17.
- 1.93992e-07 prot_O75310 [extracellular] + pmet_HMR_4766 [endoplasmic reticulum] => bilirubin-bisglucuronoside [endoplasmic reticulum] + 2 UDP [endoplasmic reticulum]. (No8), encoded by UGT2B11.
- 1.93992e-07 prot_Q6UWM9 [extracellular] + pmet_HMR_7648 [endoplasmic reticulum] => estradiol-17beta 3-glucuronide [endoplasmic reticulum] + UDP [endoplasmic reticulum]. (No1), encoded by UGT2A3.
- 1.93992e-07 prot_Q9BY64 [extracellular] + pmet_HMR_7648 [endoplasmic reticulum] => estradiol-17beta 3-glucuronide [endoplasmic reticulum] + UDP [endoplasmic reticulum]. (No2), encoded by UGT2B28.
- 1.93992e-07 prot_Q6NUS8 [extracellular] + pmet_HMR_7648 [endoplasmic reticulum] => estradiol-17beta 3-glucuronide [endoplasmic reticulum] + UDP [endoplasmic reticulum]. (No3), encoded by UGT3A1.
- 1.93992e-07 prot_Q3SY77 [extracellular] + pmet_HMR_7648 [endoplasmic reticulum] => estradiol-17beta 3-glucuronide [endoplasmic reticulum] + UDP [endoplasmic reticulum]. (No4), encoded by UGT3A2.
- 1.93992e-07 prot_P16662 [extracellular] + pmet_HMR_7648 [endoplasmic reticulum] => estradiol-17beta 3-glucuronide [endoplasmic reticulum] + UDP [endoplasmic reticulum]. (No5), encoded by UGT2B7.
- 1.93992e-07 prot_P54855 [extracellular] + pmet_HMR_7648 [endoplasmic reticulum] => estradiol-17beta 3-glucuronide [endoplasmic reticulum] + UDP [endoplasmic reticulum]. (No6), encoded by UGT2B15.
- 1.93992e-07 prot_O75795 [extracellular] + pmet_HMR_7648 [endoplasmic reticulum] => estradiol-17beta 3-glucuronide [endoplasmic reticulum] + UDP [endoplasmic reticulum]. (No7), encoded by UGT2B17.
- 1.93992e-07 prot_O75310 [extracellular] + pmet_HMR_7648 [endoplasmic reticulum] => estradiol-17beta 3-glucuronide [endoplasmic reticulum] + UDP [endoplasmic reticulum]. (No8), encoded by UGT2B11.
- 0.00231481 prot_P14060 [extracellular] + pmet_HMR_7930 [cytosol] => H+ [cytosol] + NADH [cytosol] + progesterone [cytosol]. (No1), encoded by HSD3B1.
- 0.00231481 prot_P26439 [extracellular] + pmet_HMR_7930 [cytosol] => H+ [cytosol] + NADH [cytosol] + progesterone [cytosol]. (No2), encoded by HSD3B2.
- 0.00231481 prot_P14060 [extracellular] + pmet_HMR_7931 [endoplasmic reticulum] => H+ [endoplasmic reticulum] + NADH [endoplasmic reticulum] + progesterone [endoplasmic reticulum]. (No1), encoded by HSD3B1.
- 0.00231481 prot_P26439 [extracellular] + pmet_HMR_7931 [endoplasmic reticulum] => H+ [endoplasmic reticulum] + NADH [endoplasmic reticulum] + progesterone [endoplasmic reticulum]. (No2), encoded by HSD3B2.
- 0.00231481 prot_P14060 [extracellular] + pmet_HMR_7939 [endoplasmic reticulum] => 17alpha-hydroxyprogesterone [endoplasmic reticulum] + H+ [endoplasmic reticulum] + NADH [endoplasmic reticulum]. (No1), encoded by HSD3B1.
- 0.00231481 prot_P26439 [extracellular] + pmet_HMR_7939 [endoplasmic reticulum] => 17alpha-hydroxyprogesterone [endoplasmic reticulum] + H+ [endoplasmic reticulum] + NADH [endoplasmic reticulum]. (No2), encoded by HSD3B2.
- 2.17865e-05 prot_P10635 [extracellular] + pmet_HMR_7940 [endoplasmic reticulum] => estrone [endoplasmic reticulum] + formate [endoplasmic reticulum] + 2 H2O [endoplasmic reticulum] + NADP+ [endoplasmic reticulum]. (No1), encoded by CYP2D6.
- 2.17865e-05 prot_P20815 [extracellular] + pmet_HMR_7940 [endoplasmic reticulum] => estrone [endoplasmic reticulum] + formate [endoplasmic reticulum] + 2 H2O [endoplasmic reticulum] + NADP+ [endoplasmic reticulum]. (No2), encoded by CYP3A5.
- 2.17865e-05 prot_P33260 [extracellular] + pmet_HMR_7940 [endoplasmic reticulum] => estrone [endoplasmic reticulum] + formate [endoplasmic reticulum] + 2 H2O [endoplasmic reticulum] + NADP+ [endoplasmic reticulum]. (No3), encoded by CYP2C18.
- 1.17702e-05 prot_P05181 [extracellular] + pmet_HMR_7940 [endoplasmic reticulum] => estrone [endoplasmic reticulum] + formate [endoplasmic reticulum] + 2 H2O [endoplasmic reticulum] + NADP+ [endoplasmic reticulum]. (No4), encoded by CYP2E1.
- 2.17865e-05 prot_P51589 [extracellular] + pmet_HMR_7940 [endoplasmic reticulum] => estrone [endoplasmic reticulum] + formate [endoplasmic reticulum] + 2 H2O [endoplasmic reticulum] + NADP+ [endoplasmic reticulum]. (No5), encoded by CYP2J2.
- 5.31632e-06 prot_P11511 [extracellular] + pmet_HMR_7940 [endoplasmic reticulum] => estrone [endoplasmic reticulum] + formate [endoplasmic reticulum] + 2 H2O [endoplasmic reticulum] + NADP+ [endoplasmic reticulum]. (No6), encoded by CYP19A1.
- 2.17865e-05 prot_Q16678 [extracellular] + pmet_HMR_7940 [endoplasmic reticulum] => estrone [endoplasmic reticulum] + formate [endoplasmic reticulum] + 2 H2O [endoplasmic reticulum] + NADP+ [endoplasmic reticulum]. (No7), encoded by CYP1B1.
- 1.17702e-05 prot_P11712 [extracellular] + pmet_HMR_7940 [endoplasmic reticulum] => estrone [endoplasmic reticulum] + formate [endoplasmic reticulum] + 2 H2O [endoplasmic reticulum] + NADP+ [endoplasmic reticulum]. (No8), encoded by CYP2C9.
- 2.17865e-05 prot_P10632 [extracellular] + pmet_HMR_7940 [endoplasmic reticulum] => estrone [endoplasmic reticulum] + formate [endoplasmic reticulum] + 2 H2O [endoplasmic reticulum] + NADP+ [endoplasmic reticulum]. (No9), encoded by CYP2C8.
- 2.17865e-05 prot_P04798 [extracellular] + pmet_HMR_7940 [endoplasmic reticulum] => estrone [endoplasmic reticulum] + formate [endoplasmic reticulum] + 2 H2O [endoplasmic reticulum] + NADP+ [endoplasmic reticulum]. (No10), encoded by CYP1A1.
- 2.17865e-05 prot_P05177 [extracellular] + pmet_HMR_7940 [endoplasmic reticulum] => estrone [endoplasmic reticulum] + formate [endoplasmic reticulum] + 2 H2O [endoplasmic reticulum] + NADP+ [endoplasmic reticulum]. (No11), encoded by CYP1A2.
- 2.17865e-05 prot_P13584 [extracellular] + pmet_HMR_7940 [endoplasmic reticulum] => estrone [endoplasmic reticulum] + formate [endoplasmic reticulum] + 2 H2O [endoplasmic reticulum] + NADP+ [endoplasmic reticulum]. (No12), encoded by CYP4B1.
- 2.17865e-05 prot_Q7Z449 [extracellular] + pmet_HMR_7940 [endoplasmic reticulum] => estrone [endoplasmic reticulum] + formate [endoplasmic reticulum] + 2 H2O [endoplasmic reticulum] + NADP+ [endoplasmic reticulum]. (No13), encoded by CYP2U1.
- 2.17865e-05 prot_P08684 [extracellular] + pmet_HMR_7940 [endoplasmic reticulum] => estrone [endoplasmic reticulum] + formate [endoplasmic reticulum] + 2 H2O [endoplasmic reticulum] + NADP+ [endoplasmic reticulum]. (No14), encoded by CYP3A4.
- 2.17865e-05 prot_P24462 [extracellular] + pmet_HMR_7940 [endoplasmic reticulum] => estrone [endoplasmic reticulum] + formate [endoplasmic reticulum] + 2 H2O [endoplasmic reticulum] + NADP+ [endoplasmic reticulum]. (No15), encoded by CYP3A7.
- 2.17865e-05 prot_Q96SQ9 [extracellular] + pmet_HMR_7940 [endoplasmic reticulum] => estrone [endoplasmic reticulum] + formate [endoplasmic reticulum] + 2 H2O [endoplasmic reticulum] + NADP+ [endoplasmic reticulum]. (No16), encoded by CYP2S1.
- 0.000606502 prot_Q9HBI6 [extracellular] + pmet_HMR_7940 [endoplasmic reticulum] => estrone [endoplasmic reticulum] + formate [endoplasmic reticulum] + 2 H2O [endoplasmic reticulum] + NADP+ [endoplasmic reticulum]. (No17), encoded by CYP4F11.
- 2.17865e-05 prot_Q86W10 [extracellular] + pmet_HMR_7940 [endoplasmic reticulum] => estrone [endoplasmic reticulum] + formate [endoplasmic reticulum] + 2 H2O [endoplasmic reticulum] + NADP+ [endoplasmic reticulum]. (No18), encoded by CYP4Z1.
- 2.17865e-05 prot_Q9HCS2 [extracellular] + pmet_HMR_7940 [endoplasmic reticulum] => estrone [endoplasmic reticulum] + formate [endoplasmic reticulum] + 2 H2O [endoplasmic reticulum] + NADP+ [endoplasmic reticulum]. (No19), encoded by CYP4F12.
- 2.17865e-05 prot_Q8N118 [extracellular] + pmet_HMR_7940 [endoplasmic reticulum] => estrone [endoplasmic reticulum] + formate [endoplasmic reticulum] + 2 H2O [endoplasmic reticulum] + NADP+ [endoplasmic reticulum]. (No20), encoded by CYP4X1.
- 2.17865e-05 prot_P98187 [extracellular] + pmet_HMR_7940 [endoplasmic reticulum] => estrone [endoplasmic reticulum] + formate [endoplasmic reticulum] + 2 H2O [endoplasmic reticulum] + NADP+ [endoplasmic reticulum]. (No21), encoded by CYP4F8.
- 1.17702e-05 prot_P20813 [extracellular] + pmet_HMR_7940 [endoplasmic reticulum] => estrone [endoplasmic reticulum] + formate [endoplasmic reticulum] + 2 H2O [endoplasmic reticulum] + NADP+ [endoplasmic reticulum]. (No22), encoded by CYP2B6.
- 2.17865e-05 prot_P24903 [extracellular] + pmet_HMR_7940 [endoplasmic reticulum] => estrone [endoplasmic reticulum] + formate [endoplasmic reticulum] + 2 H2O [endoplasmic reticulum] + NADP+ [endoplasmic reticulum]. (No23), encoded by CYP2F1.
- 2.17865e-05 prot_Q16696 [extracellular] + pmet_HMR_7940 [endoplasmic reticulum] => estrone [endoplasmic reticulum] + formate [endoplasmic reticulum] + 2 H2O [endoplasmic reticulum] + NADP+ [endoplasmic reticulum]. (No24), encoded by CYP2A13.
- 2.17865e-05 prot_P20853 [extracellular] + pmet_HMR_7940 [endoplasmic reticulum] => estrone [endoplasmic reticulum] + formate [endoplasmic reticulum] + 2 H2O [endoplasmic reticulum] + NADP+ [endoplasmic reticulum]. (No25), encoded by CYP2A7.
- 1.17702e-05 prot_P11509 [extracellular] + pmet_HMR_7940 [endoplasmic reticulum] => estrone [endoplasmic reticulum] + formate [endoplasmic reticulum] + 2 H2O [endoplasmic reticulum] + NADP+ [endoplasmic reticulum]. (No26), encoded by CYP2A6.
- 2.17865e-05 prot_P10635 [extracellular] + pmet_HMR_7941 [endoplasmic reticulum] => estradiol-17beta [endoplasmic reticulum] + formate [endoplasmic reticulum] + 2 H2O [endoplasmic reticulum] + NADP+ [endoplasmic reticulum]. (No1), encoded by CYP2D6.
- 2.17865e-05 prot_P20815 [extracellular] + pmet_HMR_7941 [endoplasmic reticulum] => estradiol-17beta [endoplasmic reticulum] + formate [endoplasmic reticulum] + 2 H2O [endoplasmic reticulum] + NADP+ [endoplasmic reticulum]. (No2), encoded by CYP3A5.
- 2.17865e-05 prot_P33260 [extracellular] + pmet_HMR_7941 [endoplasmic reticulum] => estradiol-17beta [endoplasmic reticulum] + formate [endoplasmic reticulum] + 2 H2O [endoplasmic reticulum] + NADP+ [endoplasmic reticulum]. (No3), encoded by CYP2C18.
- 1.17702e-05 prot_P05181 [extracellular] + pmet_HMR_7941 [endoplasmic reticulum] => estradiol-17beta [endoplasmic reticulum] + formate [endoplasmic reticulum] + 2 H2O [endoplasmic reticulum] + NADP+ [endoplasmic reticulum]. (No4), encoded by CYP2E1.
- 2.17865e-05 prot_P51589 [extracellular] + pmet_HMR_7941 [endoplasmic reticulum] => estradiol-17beta [endoplasmic reticulum] + formate [endoplasmic reticulum] + 2 H2O [endoplasmic reticulum] + NADP+ [endoplasmic reticulum]. (No5), encoded by CYP2J2.
- 5.31632e-06 prot_P11511 [extracellular] + pmet_HMR_7941 [endoplasmic reticulum] => estradiol-17beta [endoplasmic reticulum] + formate [endoplasmic reticulum] + 2 H2O [endoplasmic reticulum] + NADP+ [endoplasmic reticulum]. (No6), encoded by CYP19A1.
- 2.17865e-05 prot_Q16678 [extracellular] + pmet_HMR_7941 [endoplasmic reticulum] => estradiol-17beta [endoplasmic reticulum] + formate [endoplasmic reticulum] + 2 H2O [endoplasmic reticulum] + NADP+ [endoplasmic reticulum]. (No7), encoded by CYP1B1.
- 1.17702e-05 prot_P11712 [extracellular] + pmet_HMR_7941 [endoplasmic reticulum] => estradiol-17beta [endoplasmic reticulum] + formate [endoplasmic reticulum] + 2 H2O [endoplasmic reticulum] + NADP+ [endoplasmic reticulum]. (No8), encoded by CYP2C9.
- 2.17865e-05 prot_P10632 [extracellular] + pmet_HMR_7941 [endoplasmic reticulum] => estradiol-17beta [endoplasmic reticulum] + formate [endoplasmic reticulum] + 2 H2O [endoplasmic reticulum] + NADP+ [endoplasmic reticulum]. (No9), encoded by CYP2C8.
- 2.17865e-05 prot_P04798 [extracellular] + pmet_HMR_7941 [endoplasmic reticulum] => estradiol-17beta [endoplasmic reticulum] + formate [endoplasmic reticulum] + 2 H2O [endoplasmic reticulum] + NADP+ [endoplasmic reticulum]. (No10), encoded by CYP1A1.
- 2.17865e-05 prot_P05177 [extracellular] + pmet_HMR_7941 [endoplasmic reticulum] => estradiol-17beta [endoplasmic reticulum] + formate [endoplasmic reticulum] + 2 H2O [endoplasmic reticulum] + NADP+ [endoplasmic reticulum]. (No11), encoded by CYP1A2.
- 2.17865e-05 prot_P13584 [extracellular] + pmet_HMR_7941 [endoplasmic reticulum] => estradiol-17beta [endoplasmic reticulum] + formate [endoplasmic reticulum] + 2 H2O [endoplasmic reticulum] + NADP+ [endoplasmic reticulum]. (No12), encoded by CYP4B1.
- 2.17865e-05 prot_Q7Z449 [extracellular] + pmet_HMR_7941 [endoplasmic reticulum] => estradiol-17beta [endoplasmic reticulum] + formate [endoplasmic reticulum] + 2 H2O [endoplasmic reticulum] + NADP+ [endoplasmic reticulum]. (No13), encoded by CYP2U1.
- 2.17865e-05 prot_P08684 [extracellular] + pmet_HMR_7941 [endoplasmic reticulum] => estradiol-17beta [endoplasmic reticulum] + formate [endoplasmic reticulum] + 2 H2O [endoplasmic reticulum] + NADP+ [endoplasmic reticulum]. (No14), encoded by CYP3A4.
- 2.17865e-05 prot_P24462 [extracellular] + pmet_HMR_7941 [endoplasmic reticulum] => estradiol-17beta [endoplasmic reticulum] + formate [endoplasmic reticulum] + 2 H2O [endoplasmic reticulum] + NADP+ [endoplasmic reticulum]. (No15), encoded by CYP3A7.
- 2.17865e-05 prot_Q96SQ9 [extracellular] + pmet_HMR_7941 [endoplasmic reticulum] => estradiol-17beta [endoplasmic reticulum] + formate [endoplasmic reticulum] + 2 H2O [endoplasmic reticulum] + NADP+ [endoplasmic reticulum]. (No16), encoded by CYP2S1.
- 0.000606502 prot_Q9HBI6 [extracellular] + pmet_HMR_7941 [endoplasmic reticulum] => estradiol-17beta [endoplasmic reticulum] + formate [endoplasmic reticulum] + 2 H2O [endoplasmic reticulum] + NADP+ [endoplasmic reticulum]. (No17), encoded by CYP4F11.
- 2.17865e-05 prot_Q86W10 [extracellular] + pmet_HMR_7941 [endoplasmic reticulum] => estradiol-17beta [endoplasmic reticulum] + formate [endoplasmic reticulum] + 2 H2O [endoplasmic reticulum] + NADP+ [endoplasmic reticulum]. (No18), encoded by CYP4Z1.
- 2.17865e-05 prot_Q9HCS2 [extracellular] + pmet_HMR_7941 [endoplasmic reticulum] => estradiol-17beta [endoplasmic reticulum] + formate [endoplasmic reticulum] + 2 H2O [endoplasmic reticulum] + NADP+ [endoplasmic reticulum]. (No19), encoded by CYP4F12.
- 2.17865e-05 prot_Q8N118 [extracellular] + pmet_HMR_7941 [endoplasmic reticulum] => estradiol-17beta [endoplasmic reticulum] + formate [endoplasmic reticulum] + 2 H2O [endoplasmic reticulum] + NADP+ [endoplasmic reticulum]. (No20), encoded by CYP4X1.
- 2.17865e-05 prot_P98187 [extracellular] + pmet_HMR_7941 [endoplasmic reticulum] => estradiol-17beta [endoplasmic reticulum] + formate [endoplasmic reticulum] + 2 H2O [endoplasmic reticulum] + NADP+ [endoplasmic reticulum]. (No21), encoded by CYP4F8.
- 1.17702e-05 prot_P20813 [extracellular] + pmet_HMR_7941 [endoplasmic reticulum] => estradiol-17beta [endoplasmic reticulum] + formate [endoplasmic reticulum] + 2 H2O [endoplasmic reticulum] + NADP+ [endoplasmic reticulum]. (No22), encoded by CYP2B6.
- 2.17865e-05 prot_P24903 [extracellular] + pmet_HMR_7941 [endoplasmic reticulum] => estradiol-17beta [endoplasmic reticulum] + formate [endoplasmic reticulum] + 2 H2O [endoplasmic reticulum] + NADP+ [endoplasmic reticulum]. (No23), encoded by CYP2F1.
- 2.17865e-05 prot_Q16696 [extracellular] + pmet_HMR_7941 [endoplasmic reticulum] => estradiol-17beta [endoplasmic reticulum] + formate [endoplasmic reticulum] + 2 H2O [endoplasmic reticulum] + NADP+ [endoplasmic reticulum]. (No24), encoded by CYP2A13.
- 2.17865e-05 prot_P20853 [extracellular] + pmet_HMR_7941 [endoplasmic reticulum] => estradiol-17beta [endoplasmic reticulum] + formate [endoplasmic reticulum] + 2 H2O [endoplasmic reticulum] + NADP+ [endoplasmic reticulum]. (No25), encoded by CYP2A7.
- 1.17702e-05 prot_P11509 [extracellular] + pmet_HMR_7941 [endoplasmic reticulum] => estradiol-17beta [endoplasmic reticulum] + formate [endoplasmic reticulum] + 2 H2O [endoplasmic reticulum] + NADP+ [endoplasmic reticulum]. (No26), encoded by CYP2A6.
- 5.68053e-08 prot_P14060 [extracellular] + pmet_HMR_7954 [endoplasmic reticulum] => 4-androstene-3,17-dione [endoplasmic reticulum] + H+ [endoplasmic reticulum] + NADH [endoplasmic reticulum]. (No1), encoded by HSD3B1.
- 5.68053e-08 prot_P26439 [extracellular] + pmet_HMR_7954 [endoplasmic reticulum] => 4-androstene-3,17-dione [endoplasmic reticulum] + H+ [endoplasmic reticulum] + NADH [endoplasmic reticulum]. (No2), encoded by HSD3B2.
- pmet_HMR_7955 [endoplasmic reticulum] + 0.000406702 prot_O14756 [extracellular] => NAD+ [endoplasmic reticulum] + testosterone [endoplasmic reticulum]. (No1), encoded by HSD17B6.
- pmet_HMR_7955 [endoplasmic reticulum] + 0.000406702 prot_P37059 [extracellular] => NAD+ [endoplasmic reticulum] + testosterone [endoplasmic reticulum]. (No2), encoded by HSD17B2.
- 0.000406702 prot_Q92506 [extracellular] + pmet_HMR_7955 [endoplasmic reticulum] => NAD+ [endoplasmic reticulum] + testosterone [endoplasmic reticulum]. (No3), encoded by HSD17B8.
- 1.93992e-07 prot_Q9BY64 [extracellular] + pmet_HMR_7959 [endoplasmic reticulum] => testosterone glucuronide [endoplasmic reticulum] + UDP [endoplasmic reticulum]. (No1), encoded by UGT2B28.
- 1.93992e-07 prot_P16662 [extracellular] + pmet_HMR_7959 [endoplasmic reticulum] => testosterone glucuronide [endoplasmic reticulum] + UDP [endoplasmic reticulum]. (No2), encoded by UGT2B7.
- 1.93992e-07 prot_O75795 [extracellular] + pmet_HMR_7959 [endoplasmic reticulum] => testosterone glucuronide [endoplasmic reticulum] + UDP [endoplasmic reticulum]. (No3), encoded by UGT2B17.
- pmet_HMR_7962 [endoplasmic reticulum] + 1.93992e-07 prot_Q9HAW9 [extracellular] => estrone-glucuronide [endoplasmic reticulum] + UDP [endoplasmic reticulum]. (No1), encoded by ENSG00000242366.
- pmet_HMR_7962 [endoplasmic reticulum] + 1.93992e-07 prot_Q9HAW8 [extracellular] => estrone-glucuronide [endoplasmic reticulum] + UDP [endoplasmic reticulum]. (No2), encoded by UGT1A10.
- 1.93992e-07 prot_Q9BY64 [extracellular] + pmet_HMR_7965 [endoplasmic reticulum] => androsterone-glucuronide [endoplasmic reticulum] + UDP [endoplasmic reticulum]. (No1), encoded by UGT2B28.
- 1.93992e-07 prot_P16662 [extracellular] + pmet_HMR_7965 [endoplasmic reticulum] => androsterone-glucuronide [endoplasmic reticulum] + UDP [endoplasmic reticulum]. (No2), encoded by UGT2B7.
- 1.93992e-07 prot_O75795 [extracellular] + pmet_HMR_7965 [endoplasmic reticulum] => androsterone-glucuronide [endoplasmic reticulum] + UDP [endoplasmic reticulum]. (No3), encoded by UGT2B17.
- 4.78927e-05 prot_O14756 [extracellular] + pmet_HMR_7968 [endoplasmic reticulum] => estradiol-17beta [endoplasmic reticulum] + NAD+ [endoplasmic reticulum]. (No1), encoded by HSD17B6.